Fructose and mannose metabolism in Bacteroides cellulosilyticus WH2
Subsystem of EMBL GEMs Bacteroides cellulosilyticus WH2, a genome-scale metabolic model of Bacteroides cellulosilyticus WH2. It holds 3 reactions and 2 genes.
The model file names no subsystems; reactions are grouped by the subsystem or pathway that their identifiers have in BiGG, VMH, KEGG or MetaCyc, so a group may be only a fragment of its pathway.

- D-Fructose 1-phosphate <=> Dihydroxyacetone phosphate + D-Glyceraldehyde in the cytosol. D Fructose 1 phosphate D glyceraldehyde 3 phosphate lyase (EC 4.1.2.13), encoded by lsrF [WP_007217493_1].
- GTP + H+ + D-Mannose 1-phosphate => GDP-D-mannose + Diphosphate in the cytosol. Mannose 1 phosphate guanylyltransferase (EC 2.7.7.13), encoded by WP_029426882.1.
- NAD+ + D-Sorbitol => D-Fructose + H+ + NADH in the cytosol. D sorbitol dehydrogenase  D fructose producing (EC 1.1.1.15), no gene assigned.